Glycolysis / Gluconeogenesis in Dielma fastidiosa
Subsystem of 1034346.9 (emmamglass/ProbioticsAndWomensHealth), a genome-scale metabolic model of Dielma fastidiosa. It holds 28 reactions and 89 genes.
The model file names no subsystems; reactions are grouped by the subsystem or pathway that their identifiers have in BiGG, VMH, KEGG or MetaCyc, so a group may be only a fragment of its pathway.
Gene identifiers with a prefix, such as vim:GWK91_02260, appear to be sequence matches in KEGG and can belong to other species.

1. Protein-N(pai)-phosphohistidine:sugar N(pai)-phosphotransferase, EC 2.7.1.69
   ALPHA-D-GLUCOSE + Protein N-pros-phosphohistidine <-> 6-O-phosphonato-alpha-D-glucopyranose + Protein histidine  (cytosol)
   Genes: vim:GWK91_02260 or psub:Pelsub_P0812 or erd:G7062_01830 or cbei:LF65_05433 or ciu:G4D55_19140 or acel:acsn021_04820 or ciu:G4D55_19125 or aarg:Aargi30884_22850 or cbv:U729_906 or aarg:Aargi30884_19370 or fpa:FPR_08870

2. Protein-N(pai)-phosphohistidine:sugar N(pai)-phosphotransferase, EC 2.7.1.69
   Salicin + Protein N-pros-phosphohistidine <-> Salicin-6P + Protein histidine  (cytosol)
   Genes: vim:GWK91_02260 or cbe:Cbei_0699 or psub:Pelsub_P0812 or cnt:JT31_20170 or psi:S70_17625 or cdy:F3K33_03860 or cbei:LF65_05433 or cbei:LF65_00757 or ciu:G4D55_19140 or acel:acsn021_04820 or aarg:Aargi30884_22850 or cbv:U729_906 or aarg:Aargi30884_19370

3. Salicin 6-phosphate glucohydrolase, EC 3.2.1.86
   Salicin-6P + H2O <-> Saligenin + beta-D-Glucose 6-phosphate  (cytosol)
   Genes: ciu:G4D55_17530 or csh:Closa_0471 or cbv:U729_2122 or law:LACWKB8_1070 or spoa:EQM13_02235 or paci:A4V11_02110 or asf:SFBM_0697 or ebm:SG0102_29260 or tap:GZ22_02535 or psub:Pelsub_P0813 or pft:JBW_04374 or spei:EHW89_07730 or tto:Thethe_00635 or bpj:B2904_orf318 or aarg:Aargi30884_17710 or absi:A9CBEGH2_20690 or str:Sterm_3467 or csr:Cspa_c23840 or acel:acsn021_33680 or axl:AXY_17290 or erb:A4V01_02095 or lia:JL58_00665 or ciu:G4D55_17535 or lwe:lwe0267 or absi:A9CBEGH2_20050 or eth:CK496_05340 or acel:acsn021_16210 or pdc:CDIF630_03362 or aarg:Aargi30884_08810 or prt:AUC31_06650

4. Arbutin 6-phosphate glucohydrolase, EC 3.2.1.86
   Arbutin-6P + H2O <-> Quinol + beta-D-Glucose 6-phosphate  (cytosol)
   Genes: ciu:G4D55_17530 or csh:Closa_0471 or cbv:U729_2122 or law:LACWKB8_1070 or spoa:EQM13_02235 or paci:A4V11_02110 or asf:SFBM_0697 or ebm:SG0102_29260 or tap:GZ22_02535 or psub:Pelsub_P0813 or pft:JBW_04374 or spei:EHW89_07730 or tto:Thethe_00635 or bpj:B2904_orf318 or aarg:Aargi30884_17710 or absi:A9CBEGH2_20690 or str:Sterm_3467 or csr:Cspa_c23840 or acel:acsn021_33680 or axl:AXY_17290 or erb:A4V01_02095 or lia:JL58_00665 or ciu:G4D55_17535 or lwe:lwe0267 or absi:A9CBEGH2_20050 or eth:CK496_05340 or acel:acsn021_16210 or pdc:CDIF630_03362 or aarg:Aargi30884_08810 or prt:AUC31_06650

5. Glucose-6-Phosphate Isomerase, EC 5.1.3.15, 5.3.1.9
   D-glucose-6-phosphate <-> beta-D-Glucose 6-phosphate  (cytosol)
   Genes: ciu:G4D55_07900 or ers:K210_07615 or pme:NATL1_20481

6. Glucose-6-Phosphate Isomerase, EC 5.3.1.9
   beta-D-Glucose 6-phosphate <-> D-fructose-6-phosphate  (cytosol)
   Genes: ciu:G4D55_07900 or ers:K210_07615

7. Glucokinase, EC 2.7.1.1, 2.7.1.2
   ATP + beta-D-Glucose <-> ADP + H+ + beta-D-Glucose 6-phosphate  (cytosol)
   Genes: rdp:RD2015_3675 or myl:C3E77_01360 or ciu:G4D55_08815 or ptx:ABW99_20025 or pkt:AT984_10380

8. Protein-N(pai)-phosphohistidine:sugar N(pai)-phosphotransferase, EC 2.7.1.69
   Ursin + Protein N-pros-phosphohistidine <-> Arbutin-6P + Protein histidine  (cytosol)
   Genes: vim:GWK91_02260 or cbe:Cbei_0699 or psub:Pelsub_P0812 or cnt:JT31_20170 or psi:S70_17625 or cdy:F3K33_03860 or cbei:LF65_05433 or cbei:LF65_00757 or ciu:G4D55_19140 or acel:acsn021_04820 or aarg:Aargi30884_22850 or cbv:U729_906 or aarg:Aargi30884_19370

9. RXN-6182, EC 5.3.1.9
   6-O-phosphonato-alpha-D-glucopyranose <-> 6-O-phosphonato-beta-D-fructofuranose  (cytosol)
   Genes: ciu:G4D55_07900 or ers:K210_07615

10. 6-phosphofructokinase, EC 2.7.1.11
   ATP + 6-O-phosphonato-beta-D-fructofuranose <-> 1,6-di-O-phosphonato-beta-D-fructofuranose + ADP + H+  (cytosol)
   Genes: ciu:G4D55_08755 or erb:A4V01_06855

11. 1,6-Diphosphofructose aldolase, EC 4.1.2.13
   1,6-di-O-phosphonato-beta-D-fructofuranose <-> Glycerone-phosphate + Glyceraldehyde3-phosphate  (cytosol)
   Genes: ciu:G4D55_08500 or ciu:G4D55_04135 or aui:APT62_07065 or lua:D4A81_05460 or ess:ATZ33_03700 or byl:A4V09_09260 or bthv:CQJ30_17510

12. Triosephosphate Isomerase, EC 5.3.1.1
   Glyceraldehyde3-phosphate <-> Glycerone-phosphate  (cytosol)
   Genes: pet:PEIBARAKI_6315 or aarg:Aargi30884_26600 or anr:Ana3638_00605

13. 3-phosphoglyceraldehyde dehydrogenase, EC 1.2.1.12, 1.2.1.59
   NAD + Phosphate + Glyceraldehyde3-phosphate <-> 1,3-Bisphospho-D-glycerate + NADH + H+  (cytosol)
   Genes: ciu:G4D55_18180 or xyk:GT347_12830

14. 3-PGK, EC 2.7.2.3
   ATP + 3-Phosphoglycerate <-> ADP + 1,3-Bisphospho-D-glycerate  (cytosol)
   Genes: dsd:GD606_04755 or absi:A9CBEGH2_23920

15. ATP:alpha-D-glucose 6-phosphotransferase, EC 2.7.1.1, 2.7.1.2
   ATP + ALPHA-D-GLUCOSE <-> ADP + H+ + 6-O-phosphonato-alpha-D-glucopyranose  (cytosol)
   Genes: rdp:RD2015_3675 or myl:C3E77_01360 or ciu:G4D55_08815 or ptx:ABW99_20025 or pkt:AT984_10380

16. ALCOHOL-DEHYDROG-RXN, EC 1.1.1.1, 1.1.1.71
   Ethanol + NAD <-> Acetaldehyde + NADH + H+  (cytosol)
   Genes: ttm:Tthe_0864 or asac:ATHSA_1473 or dho:Dia5BBH33_05430 or aan:D7S_00535

17. Aldehyde Dehydrogenase, Putative (Aldh), EC 1.2.1.3, 1.2.1.5
   H2O + NAD + Acetaldehyde <-> NADH + Acetate + 2 H+  (cytosol)
   Genes: css:Cst_c21730

18. Acetate--Coa Ligase (Adp-Forming), EC 6.2.1.13
   ATP + CoA + Acetate <-> ADP + Phosphate + Acetyl-CoA  (cytosol)
   Genes: faa:HMPREF0389_00226

19. pyruvate synthase, EC 1.2.7.-, 1.2.7.1
   CoA + 2 Oxidizedferredoxin + Pyruvate <-> Acetyl-CoA + 2 Reducedferredoxin + CO2 + H+  (cytosol)
   Genes: asc:ASAC_1055 or aarg:Aargi30884_10820

20. Phosphoglucomutase, EC 5.4.2.2, 5.4.2.5
   Glucose-1-phosphate <-> D-glucose-6-phosphate  (cytosol)
   Genes: scou:SCORR_v1c07590 or erb:A4V01_20985

21. Enzyme N6-(Dihydrolipoyl)Lysine:Nad+ Oxidoreductase; Dihydrolipoyl Dehydrogenase, EC 1.8.1.4
   Dihydrolipoamide-E + NAD <-> Enzyme N6-(lipoyl)lysine + NADH + H+  (cytosol)
   Genes: ckl:CKL_1769

22. 2-Phospho-D-glycerate 2,3-phosphomutase, EC 5.4.2.1, 5.4.2.11, 5.4.2.12
   3-Phosphoglycerate <-> 2-Phospho-D-glycerate  (cytosol)
   Genes: erb:A4V01_01090 or adc:FOC79_09290

23. 14-3-2-protein, EC 4.2.1.11
   2-Phospho-D-glycerate <-> H2O + Phosphoenolpyruvate  (cytosol)
   Genes: aarg:Aargi30884_14090

24. Gtp:Oxaloacetate Carboxy-Lyase (Adding Gtp;Phosphoenolpyruvate-Forming), EC 4.1.1.32
   Oxaloacetate + GTP <-> CO2 + GDP + Phosphoenolpyruvate  (cytosol)
   Genes: tbz:BK011_03200

25. ATP:pyruvate 2-O-phosphotransferase, EC 2.7.1.40
   ADP + Phosphoenolpyruvate + H+ <-> ATP + Pyruvate  (cytosol)
   Genes: ciu:G4D55_08760

26. (S)-Lactate:NAD+ oxidoreductase, EC 1.1.1.27
   NAD + L-Lactate <-> NADH + Pyruvate + H+  (cytosol)
   Genes: erb:A4V01_17800

27. Aldose 1-epimerase, EC 5.1.3.3
   D-Glucose <-> beta-D-Glucose  (cytosol)
   Genes: sgp:SpiGrapes_2411 or erm:EYR00_05085

28. Itp:Oxaloacetate Carboxy-Lyase (Adding Itp; Phosphoenolpyruvate-Forming), EC 4.1.1.32
   Oxaloacetate + ITP -> CO2 + Phosphoenolpyruvate + IDP  (cytosol)
   Genes: tbz:BK011_03200

Genes: pet:PEIBARAKI_6315, aarg:Aargi30884_26600, anr:Ana3638_00605, ciu:G4D55_17530, csh:Closa_0471, cbv:U729_2122, law:LACWKB8_1070, spoa:EQM13_02235, paci:A4V11_02110, asf:SFBM_0697, ebm:SG0102_29260, tap:GZ22_02535, psub:Pelsub_P0813, pft:JBW_04374, spei:EHW89_07730, tto:Thethe_00635, bpj:B2904_orf318, aarg:Aargi30884_17710, absi:A9CBEGH2_20690, str:Sterm_3467, csr:Cspa_c23840, acel:acsn021_33680, axl:AXY_17290, erb:A4V01_02095, lia:JL58_00665, ciu:G4D55_17535, lwe:lwe0267, absi:A9CBEGH2_20050, eth:CK496_05340, acel:acsn021_16210, pdc:CDIF630_03362, aarg:Aargi30884_08810, prt:AUC31_06650, asc:ASAC_1055, aarg:Aargi30884_10820, vim:GWK91_02260, psub:Pelsub_P0812, erd:G7062_01830, cbei:LF65_05433, ciu:G4D55_19140, acel:acsn021_04820, ciu:G4D55_19125, aarg:Aargi30884_22850, cbv:U729_906, aarg:Aargi30884_19370, fpa:FPR_08870, cbe:Cbei_0699, cnt:JT31_20170, psi:S70_17625, cdy:F3K33_03860, cbei:LF65_00757, ttm:Tthe_0864, asac:ATHSA_1473, dho:Dia5BBH33_05430, aan:D7S_00535, ciu:G4D55_08755, erb:A4V01_06855, scou:SCORR_v1c07590, erb:A4V01_20985, ciu:G4D55_07900, ers:K210_07615, pme:NATL1_20481, ckl:CKL_1769, ciu:G4D55_08500, ciu:G4D55_04135, aui:APT62_07065, lua:D4A81_05460, ess:ATZ33_03700, byl:A4V09_09260, bthv:CQJ30_17510, faa:HMPREF0389_00226, rdp:RD2015_3675, myl:C3E77_01360, ciu:G4D55_08815, ptx:ABW99_20025, pkt:AT984_10380, erb:A4V01_01090, adc:FOC79_09290, sgp:SpiGrapes_2411, erm:EYR00_05085, ciu:G4D55_18180, xyk:GT347_12830, css:Cst_c21730, erb:A4V01_17800, aarg:Aargi30884_14090, dsd:GD606_04755, absi:A9CBEGH2_23920, tbz:BK011_03200, ciu:G4D55_08760